Lactobacillus reuteri strain TMW1.656 (Tjmoutinho/Lactobacillus): Naphthalene degradation
Organism: Limosilactobacillus reuteri
7 reactions and 7 genes.
The model file names no subsystems; reactions are grouped by the subsystem or pathway that their identifiers have in BiGG, VMH, KEGG or MetaCyc, so a group may be only a fragment of its pathway.

1. rxn04723, EC 1.2.1.-
   H2O + NAD + 3-Methylsalicylaldehyde ⇌ NADH + 2 H+ + 3-Methylsalicylate  (cytosol)
   Genes: 1598__SBML_DOT[SBML_DOT__peg_._528

2. (2-naphthyl)methanol:NAD+ oxidoreductase, EC 1.1.1.1
   NAD + (2-Naphthyl)methanol ⇌ NADH + H+ + 2-Naphthaldehyde  (cytosol)
   Genes: 1598__SBML_DOT[SBML_DOT__peg_._1360 or 1598__SBML_DOT[SBML_DOT__peg_._137 or 1598__SBML_DOT[SBML_DOT__peg_._138 or 1598__SBML_DOT[SBML_DOT__peg_._1403 or 1598__SBML_DOT[SBML_DOT__peg_._1404 or 1598__SBML_DOT[SBML_DOT__peg_._1465

3. rxn04737, EC 1.2.1.-
   H2O + NAD + 2-Naphthaldehyde ⇌ NADH + 2 H+ + 2-Naphthoic acid  (cytosol)
   Genes: 1598__SBML_DOT[SBML_DOT__peg_._528

4. salicylaldehyde:NAD+ oxidoreductase, EC 1.2.1.-, 1.2.1.65
   H2O + NAD + Salicylaldehyde ⇌ NADH + 2 H+ + SALC  (cytosol)
   Genes: 1598__SBML_DOT[SBML_DOT__peg_._528

5. 1-hydroxymethylnaphthalene:NAD+ oxidoreductase, EC 1.1.1.1
   NAD + 1-Naphthalenemethanol ⇌ NADH + H+ + 1-Naphthaldehyde  (cytosol)
   Genes: 1598__SBML_DOT[SBML_DOT__peg_._1360 or 1598__SBML_DOT[SBML_DOT__peg_._137 or 1598__SBML_DOT[SBML_DOT__peg_._138 or 1598__SBML_DOT[SBML_DOT__peg_._1403 or 1598__SBML_DOT[SBML_DOT__peg_._1404 or 1598__SBML_DOT[SBML_DOT__peg_._1465

6. rxn04727, EC 1.2.1.-
   H2O + NAD + 1-Naphthaldehyde ⇌ NADH + 2 H+ + 1-Naphthoic acid  (cytosol)
   Genes: 1598__SBML_DOT[SBML_DOT__peg_._528

7. rxn04744, EC 1.2.1.-
   H2O + NAD + 4-Hydroxymethylsalicylaldehyde ⇌ NADH + 2 H+ + 4-Hydroxymethylsalicylate  (cytosol)
   Genes: 1598__SBML_DOT[SBML_DOT__peg_._528

Genes: 1598__SBML_DOT[SBML_DOT__peg_._528, 1598__SBML_DOT[SBML_DOT__peg_._1360, 1598__SBML_DOT[SBML_DOT__peg_._137, 1598__SBML_DOT[SBML_DOT__peg_._138, 1598__SBML_DOT[SBML_DOT__peg_._1403, 1598__SBML_DOT[SBML_DOT__peg_._1404, 1598__SBML_DOT[SBML_DOT__peg_._1465